De Novo Triacylglycerol Biosynthesis TG(i-24:0/i-24:0/17:0) (SMP0111834, PW112877)

Organism: Bos taurus
Category: Metabolic

Summary
A triglyceride (TG, triacylglycerol, TAG, or triacylglyceride) is an ester derived from glycerol and three fatty acids. Triglycerides are the main constituents of body fat in humans and other animals, as well as vegetable fat. They are also present in the blood to enable the bidirectional transference of adipose fat and blood glucose from the liver, and are a major component of human skin oils (Wikipedia). De novo biosynthesis of triglycerides is also known as the phosphatidic acid pathway, and it is mainly associated with the liver and adipose tissue. All membrane-localized enzymes are coloured dark green in the image. First, dihydroxyacetone phosphate (or glycerone phosphate) from glycolysis is used by the cytosolic enzyme glycerol-3-phosphate dehydrogenase [NAD(+)] to synthesize sn-glycerol 3-phosphate. Second, the mitochondrial outer membrane enzyme glycerol-3-phosphate acyltransferase esterifies an acyl-group to the sn-1 position of sn-glycerol 3-phosphate to form 1-acyl-sn-glycerol 3-phosphate (lysophosphatidic acid or LPA). The next three steps are localized to the endoplasmic reticulum membrane. The enzyme 1-acyl-sn-glycerol-3-phosphate acyltransferase converts LPA into phosphatidic acid (1,2-diacyl-sn-glycerol 3-phosphate) by esterifying an acyl-group to the sn-2 position of the glycerol backbone. Next, magnesium-dependent phosphatidate phosphatase catalyzes the conversion of phosphatidic acid into diacylglycerol. Last, the enzyme diacylglycerol O-acyltransferase synthesizes triacylglycerol from diacylglycerol and a fatty acyl-CoA.

Proteins
Glycerol-3-phosphate dehydrogenase [NAD(+)], cytoplasmic (GPD1, Q5EA88); Dihydroxyacetone phosphate acyltransferase (GNPAT, A4IF87); Lipin 1 (LPIN1, E1BPE8); Diacylglycerol O-acyltransferase 1 (DGAT1, Q8MK44); 1-acyl-sn-glycerol-3-phosphate acyltransferase alpha (AGPAT1, Q95JH2)

Metabolites
Coenzyme A; DG(i-24:0/i-24:0/0:0); Dihydroxyacetone phosphate; Glycerol 3-phosphate; Heptadecanoyl-CoA; Hydrogen Ion; Isotetracosanoyl-CoA; LPA(i-24:0/0:0); NAD; NADH; PA(i-24:0/i-24:0); Phosphate; TG(i-24:0/i-24:0/17:0); Water

Steps
1. NADH + Dihydroxyacetone phosphate + Hydrogen Ion => NAD + Glycerol 3-phosphate; enzyme: Glycerol-3-phosphate dehydrogenase [NAD(+)], cytoplasmic (GPD1)
2. Isotetracosanoyl-CoA + Glycerol 3-phosphate => Coenzyme A + LPA(i-24:0/0:0); enzyme: Dihydroxyacetone phosphate acyltransferase (GNPAT)
3. Transport: LPA(i-24:0/0:0) [Mitochondrial Outer Membrane] => LPA(i-24:0/0:0) [Endoplasmic Reticulum Membrane]
4. Isotetracosanoyl-CoA + LPA(i-24:0/0:0) => Coenzyme A + PA(i-24:0/i-24:0); enzyme: 1-acyl-sn-glycerol-3-phosphate acyltransferase alpha (AGPAT1)
5. Water + PA(i-24:0/i-24:0) => Phosphate + DG(i-24:0/i-24:0/0:0); enzyme: Lipin 1 (LPIN1)
6. Heptadecanoyl-CoA + DG(i-24:0/i-24:0/0:0) => Coenzyme A + TG(i-24:0/i-24:0/17:0); enzyme: Diacylglycerol O-acyltransferase 1 (DGAT1)

Linked pathways
Glycolysis via Dihydroxyacetone phosphate